778_or_mb1_mdr_rdr_dp_mb2_lib_bz_fix (JorgeAEP/JorgeEspejel_MasterThesis): ATP-driven transport
Organism: an organism or community that the file does not name
11 reactions and 18 genes.
The model file names no subsystems; reactions are grouped by the subsystem or pathway that their identifiers have in BiGG, VMH, KEGG or MetaCyc, so a group may be only a fragment of its pathway.

- L-Arginine [extracellular space] + ATP [cytosol] + H2O [cytosol] → ADP [cytosol] + L-Arginine [cytosol] + H+ [cytosol] + Phosphate [cytosol]. L-arginine transport via ABC system (EC 3.6.3.21), encoded by CMBLPF_04056 or CMBLPF_04351 or CMBLPF_04353 or (CMBLPF_05178 and CMBLPF_05179) or (CMBLPF_04353 and CMBLPF_04925 and CMBLPF_05187).
- L-Asparagine [extracellular space] + ATP [cytosol] + H2O [cytosol] → ADP [cytosol] + L-Asparagine [cytosol] + H+ [cytosol] + Phosphate [cytosol]. L-asparagine transport via ABC system, encoded by CMBLPF_04056 or CMBLPF_04351 or CMBLPF_04353.
- ATP [cytosol] + Glycine [extracellular space] + H2O [cytosol] → ADP [cytosol] + Glycine [cytosol] + H+ [cytosol] + Phosphate [cytosol]. Glycine transport via ABC system, encoded by CMBLPF_04056 or CMBLPF_04351 or CMBLPF_04353.
- ATP [cytosol] + H2O [cytosol] + L-Lysine [extracellular space] → ADP [cytosol] + H+ [cytosol] + L-Lysine [cytosol] + Phosphate [cytosol]. L-lysine transport via ABC system (EC 3.6.3.21), encoded by CMBLPF_03196 or CMBLPF_04056 or CMBLPF_04351 or CMBLPF_04353.
- ATP [cytosol] + H2O [cytosol] + Nitrate [extracellular space] → ADP [cytosol] + H+ [cytosol] + Nitrate [cytosol] + Phosphate [cytosol]. NO3abc, encoded by CMBLPF_03138 or (CMBLPF_03141 and CMBLPF_05782) or (CMBLPF_03143 and CMBLPF_04712).
- ATP [cytosol] + H2O [cytosol] + L-Phenylalanine [extracellular space] → ADP [cytosol] + H+ [cytosol] + L-Phenylalanine [cytosol] + Phosphate [cytosol]. PHEabc, encoded by CMBLPF_04056 or CMBLPF_04351 or CMBLPF_04353.
- ATP [cytosol] + H2O [cytosol] + Raffinose [extracellular space] → ADP [cytosol] + H+ [cytosol] + Phosphate [cytosol] + Raffinose [cytosol]. Raffinose transport via ABC system (import), encoded by CMBLPF_03710 and CMBLPF_03712.
- ATP [cytosol] + H2O [cytosol] + L-Serine [extracellular space] → ADP [cytosol] + H+ [cytosol] + Phosphate [cytosol] + L-Serine [cytosol]. L-serine transport via ABC system, encoded by CMBLPF_04056 or CMBLPF_04351 or CMBLPF_04353.
- ATP [cytosol] + H2O [cytosol] + L-Threonine [extracellular space] → ADP [cytosol] + H+ [cytosol] + Phosphate [cytosol] + L-Threonine [cytosol]. L-threonine transport via ABC system, encoded by CMBLPF_04056 or CMBLPF_04351 or CMBLPF_04353 or (CMBLPF_03169 and CMBLPF_06097 and CMBLPF_06139).
- ATP [cytosol] + H2O [cytosol] + L-Tryptophan [extracellular space] → ADP [cytosol] + H+ [cytosol] + Phosphate [cytosol] + L-Tryptophan [cytosol]. TRPabc, encoded by CMBLPF_04056 or CMBLPF_04351 or CMBLPF_04353.
- ATP [cytosol] + H2O [cytosol] + L-Tyrosine [extracellular space] → ADP [cytosol] + H+ [cytosol] + Phosphate [cytosol] + L-Tyrosine [cytosol]. TYRabc, encoded by CMBLPF_04056 or CMBLPF_04351 or CMBLPF_04353.

Genes: CMBLPF_04056, CMBLPF_04351, CMBLPF_04353, CMBLPF_05178, CMBLPF_05179, CMBLPF_04925, CMBLPF_05187, CMBLPF_03196, CMBLPF_03138, CMBLPF_03141, CMBLPF_05782, CMBLPF_03143, CMBLPF_04712, CMBLPF_03710, CMBLPF_03712, CMBLPF_03169, CMBLPF_06097, CMBLPF_06139